One subsystem of EMBL GEMs Staphylococcus warneri SG1, a genome-scale metabolic model of Staphylococcus warneri SG1: 9 reactions and 12 genes.
The model file names no subsystems; reactions are grouped by the subsystem or pathway that their identifiers have in BiGG, VMH, KEGG or MetaCyc, so a group may be only a fragment of its pathway.

- Cys-Gly + H2O => L-Cysteine + Glycine in the cytosol. Alanyl aminopeptidase (cys-gly) (EC 3.4.13.18), encoded by WP_002467046.1 or WP_015364941.1.
- L-Cysteine => L-Alanine + Sulfur in the cytosol. Cysteine desulfurase, encoded by WP_015364941.1.
- ATP + GTP + H2O + Sulfate => Adenosine 5'-phosphosulfate + GDP + Phosphate + Diphosphate in the cytosol. Sulfate adenyltransferase (EC 2.7.7.4), encoded by tuf.
- Adenosine 5'-phosphosulfate + ATP => ADP + H+ + 3'-Phosphoadenylyl sulfate in the cytosol. Adenylyl-sulfate kinase (EC 2.7.1.25), encoded by cysC or WP_002466519.1.
- 3'-Phosphoadenylyl sulfate + Reduced thioredoxin => 2 H+ + Adenosine 3',5'-bisphosphate + Sulfite + Oxidized thioredoxin in the cytosol. Phosphoadenylyl-sulfate reductase (thioredoxin) (EC 1.8.4.8), encoded by trxA or WP_015364648.1.
- H2O + Adenosine 3',5'-bisphosphate => AMP + Phosphate in the cytosol. 3',5'-bisphosphate nucleotidase (EC 3.1.3.7), no gene assigned.
- 5 H+ + 3 NADPH + Sulfite => 3 H2O + Hydrogen sulfide + 3 NADP+ in the cytosol. Sulfite reductase  NADPH2 (EC 1.8.1.2), encoded by WP_015364649.1.
- O-Acetyl-L-serine + Hydrogen sulfide => Acetate + L-Cysteine + H+ in the cytosol. Cysteine synthase (EC 2.5.1.65), encoded by cysK or D3P10_RS11820.
- Acetyl-CoA + L-Serine <=> O-Acetyl-L-serine + CoA in the cytosol. Serine O-acetyltransferase (EC 2.3.1.30), encoded by D3P10_RS09515 or WP_015365359.1.

Subsystem: Cysteine Metabolism